1261068.4 (emmamglass/bacterialvaginosis_interactions): Amino sugar and nucleotide sugar metabolism
Organism: Gardnerella vaginalis JCP8151B
10 reactions and 9 genes.
The model file names no subsystems; reactions are grouped by the subsystem or pathway that their identifiers have in BiGG, VMH, KEGG or MetaCyc, so a group may be only a fragment of its pathway.
Gene identifiers with a prefix, such as gvh:HMPREF9231_0061, appear to be sequence matches in KEGG and can belong to other species.

- H2O + N-Acetyl-D-glucosamine 6-phosphate <=> Acetate + D-Glucosamine phosphate in the cytosol. N-Acetyl-D-glucosamine-6-phosphate amidohydrolase (EC 3.5.1.25), encoded by gvh:HMPREF9231_0061.
- D-Glucosamine phosphate <=> D-Glucosamine1-phosphate in the cytosol. Phosphoglucosamine Mutase (EC 5.4.2.10), encoded by gvg:HMPREF0421_20430.
- Acetyl-CoA + D-Glucosamine1-phosphate => CoA + H+ + N-Acetyl-D-glucosamine1-phosphate in the cytosol. Glucosamine-1-Phosphate N-Acetyltransferase (EC 2.3.1.157), encoded by gvh:HMPREF9231_0599.
- UTP + N-Acetyl-D-glucosamine1-phosphate <=> PPi + UDP-N-acetylglucosamine in the cytosol. Udp-N-Acetylglucosamine Diphosphorylase (EC 2.7.7.23), encoded by gvh:HMPREF9231_0599.
- UDP-N-acetylglucosamine + Phosphoenolpyruvate => UDP-N-acetylglucosamine enolpyruvate + Phosphate in the cytosol. Phosphoenolpyruvate:Udp-N-Acetyl-D-Glucosamine 1-Carboxyvinyl-Transferase (EC 2.5.1.7), encoded by gvh:HMPREF9231_1225.
- NADP + UDP-MurNAc <=> UDP-N-acetylglucosamine enolpyruvate + NADPH + H+ in the cytosol. UDP-N-acetylmuramate:NADP+ oxidoreductase (EC 1.1.1.158, 1.3.1.98), encoded by gvh:HMPREF9231_0227.
- UDP-MurNAc + NAD <=> NADH + H+ + UDP-N-acetylglucosamine enolpyruvate in the cytosol. UDP-N-acetylmuramate:NADP+ oxidoreductase (EC 1.1.1.158, 1.3.1.98), encoded by gvh:HMPREF9231_0227.
- H2O + D-Glucosamine phosphate <=> 6-O-phosphonato-beta-D-fructofuranose + NH3 in the cytosol. D-Glucosamine-6-Phosphate Aminohydrolase (Ketol Isomerizing) (EC 3.5.99.6), encoded by gvh:HMPREF9231_0060.
- Chitobiose + H2O <=> 2 N-Acetyl-beta-D-glucosamine in the cytosol. chitobiose N-acetylglucosaminohydrolase (EC 3.2.1.52), encoded by gdj:Gdia_1396 or acel:acsn021_26320.
- UDP-L-Ara4FN + H+ + Undecaprenylphosphate <=> Undecaprenyl phosphate alpha-L-Ara4FN + UDP in the cytosol. Udp-4-Deoxy-4-Formamido-L-Arabinose:Undecaprenyl-Phosphate 4-Deoxy-4-Formamido-L-Arabinosyltransferase (EC 2.4.2.-, 2.7.8.30), encoded by psub:Pelsub_P1497.